AGORA2 Escherichia coli O111 H11 str CVM9534: Reactions with no subsystem
Organism: Escherichia coli O111 H11 str CVM9534
36 reactions and 11 genes.

reaction | equation | compartment | EC | gene rule | PMID
ATP synthase (four protons for one ATP), periplasmatic | ADP [cytosol] + 4 H+ [periplasm] + phosphate [cytosol] => ATP [cytosol] + H2O [cytosol] + 3 H+ [cytosol] | several | - | - | -
cytochrome oxidase bd (ubiquinol-8: 2 protons), periplasmatic | 2 H+ [cytosol] + 0.5 O2 [cytosol] + Ubiquinol-8 [cytosol] => H2O [cytosol] + 2 H+ [periplasm] + Ubiquinone-8 [cytosol] | several | - | - | -
formate dehydrogenase (quinone-8: 2 protons), periplasmatic | Formate [cytosol] + 3 H+ [cytosol] + Ubiquinone-8 [cytosol] => CO2 [cytosol] + 2 H+ [periplasm] + Ubiquinol-8 [cytosol] | several | - | - | -
FMNH2-dependent monooxygenase | Reduced FMN + Isethionic acid + O2 => FMN + glycolaldehyde + H2O + H+ + Sulfite | cytosol | 1.14.14.5 | BE43_RS22010 | -
FMNH2-dependent monooxygenase (methanesulfonate) | Reduced FMN + methanesulfonate + O2 => formaldehyde + FMN + H2O + H+ + Sulfite | cytosol | 1.14.14.34, 1.14.14.5, 1.14.14. | BE43_RS22010 | -
FMNH2-dependent monooxygenase (ethanesulfonate) | ethanesulfonate + Reduced FMN + O2 => Acetaldehyde + FMN + H2O + H+ + Sulfite | cytosol | - | BE43_RS22010 | -
FMNH2-dependent monooxygenase (butanesulfonate) | butanesulfonate + Reduced FMN + O2 => Butanal + FMN + H2O + H+ + Sulfite | cytosol | 1.14.14.5 | BE43_RS22010 | -
FMN-dependent monooxygenase (hexanesulfonate) | Reduced FMN + hexanesulfonate + O2 => FMN + H2O + H+ + hexanal + Sulfite | cytosol | - | BE43_RS22010 | -
FMNH2-dependent monooxygenase (sulfoacetate) | Reduced FMN + O2 + sulfoacetate => FMN + glyoxylate + H2O + H+ + Sulfite | cytosol | - | BE43_RS22010 | -
frdo | Reduced ferredoxin + NADP+ => Oxidized ferredoxin + H+ + NADPH | cytosol | 1.18.1.2 | BE43_RS13460 | -
hydrogen:ferredoxin oxidoreductase | Reduced ferredoxin => Oxidized ferredoxin + Hydrogen | cytosol | 1.12.7.2 | - | -
hydrogenase (ubiquinone-8: 2 protons), periplasmatic | Hydrogen [cytosol] + 2 H+ [cytosol] + Ubiquinone-8 [cytosol] => 2 H+ [periplasm] + Ubiquinol-8 [cytosol] | several | - | - | -
Hydrogenase (menaquinone8: 2 protons), periplasmatic | Hydrogen [cytosol] + 2 H+ [cytosol] + Menaquinone 8 [cytosol] => 2 H+ [periplasm] + Menaquinol 8 [cytosol] | several | - | - | -
Cytochrome oxidase, proton pump (Menaquinol), periplasmatic | 4 H+ [cytosol] + Menaquinol 8 [cytosol] + 0.5 O2 [cytosol] => H2O [cytosol] + 4 H+ [periplasm] + Menaquinone 8 [cytosol] | several | - | - | -
NADH dehydrogenase (menaquinone-8 & 0 protons) | H+ + Menaquinone 8 + NADH => Menaquinol 8 + NAD+ | cytosol | 1.6.5.3 | BE43_RS28330 | -
cytochrome oxidase bd (menaquinol-8: 2 protons), periplasmatic | 2 H+ [cytosol] + Menaquinol 8 [cytosol] + 0.5 O2 [cytosol] => H2O [cytosol] + 2 H+ [periplasm] + Menaquinone 8 [cytosol] | several | - | - | -
bio1 | 0.0030965 10-Formyltetrahydrofolate + 0.0030965 2-Demethylmenaquinone 8 + 0.0030965 5-Methyltetrahydrofolate + 0.0030965 acyl carrier protein + 0.025011 Peptidoglycan polymer (n subunits) + 0.0030965 Adenosylcobalamin + 0.42793 L-alanine + 0.0030965 S-Adenosyl-L-methionine + 0.2467 L-arginine + 0.20083 L-asparagine + 0.20083 L-aspartate + 40.1102 ATP + 0.0030965 calcium(2+) + 0.0030965 Chloride + 0.010648 cardiolipin (tetraoctadecanoyl, n-C18:0) + 0.010648 cardiolipin (14-methyl-hexadecanoyl, anteiso-C17) + 0.010648 cardiolipin (15-methyl-hexadecanoyl, iso-C17) + 0.0030965 CoA + 0.0030965 Co2+ + 0.025011 core oligosaccharide lipid A + 0.084104 CTP + 0.0030965 Cu2+ + 0.076147 L-cysteine + 0.015925 dATP + 0.016117 dCTP + 0.016117 dGTP + DNA replication + 0.02504 dTDP-L-rhamnose + 0.015925 dTTP + 0.0030965 FAD + 0.0030965 Fe2+ + 0.0030965 Fe3+ + 0.21909 L-glutamine + 0.21909 L-glutamate + 0.50987 Glycine + 0.0030965 Reduced glutathione + 0.13541 GTP + 35.5403 H2O + 0.079264 L-histidine + 0.2418 L-isoleucine + 0.0030965 potassium + 0.02504 KDO(2)-lipid IV(A) with laurate + 0.37539 L-leucine + 0.28544 L-lysine + 0.1278 L-methionine + 0.0030965 magnesium + 0.0030965 Mn2+ + 0.0030965 Menaquinone 8 + 0.0030965 NAD+ + 0.0030965 NADP+ + 0.010648 phosphatidylethanolamine (dioctadecanoyl, n-C18:0) + 0.010648 Phosphatidylethanolamine (14-methyl-hexadecanoyl, anteiso-C17) + 0.010648 Phosphatidylethanolamine (15-methyl-hexadecanoyl, iso-C17) + 0.010648 Phosphatidylglycerol (dioctadecanoyl, n-C18:0) + 0.010648 Phosphatidylglycerol (14-methyl-hexadecanoyl, anteiso-C17) + 0.010648 Phosphatidylglycerol (15-methyl-hexadecanoyl, iso-C17) + 0.15452 L-phenylalanine + 0.0030965 Protoheme + 0.18435 L-proline + Protein biosynthesis + 0.0030965 Putrescine + 0.0030965 Pyridoxal 5-phosphate + 0.0030965 Ubiquinone-8 + 0.0030965 Riboflavin + RNA transcription + 0.17946 L-serine + 0.0030965 Siroheme + 0.0030965 sulfate + 0.0030965 Spermidine + 0.0030965 5,6,7,8-Tetrahydrofolate + 0.0030965 Thiamine diphosphate + 0.21107 L-threonine + 0.047202 L-tryptophan + 0.12068 L-tyrosine + 0.025011 Undecaprenyl diphosphate + 0.090832 UTP + 0.35223 L-valine + 0.0030965 Zinc => 0.025011 Peptidoglycan polymer (n-1 subunits) + 40 ADP + 0.0030965 apoprotein + Produced biomass + 0.0030965 Cobinamide + 0.0030965 5,6-Dimethylbenzimidazole + 40 H+ + 39.9969 phosphate + 0.4846 Diphosphate | cytosol | - | - | -
Dimethyl sulfoxide reductase (Menaquinol 8) | Dimethyl sulfoxide + Menaquinol 8 => Dimethyl sulfide + H2O + Menaquinone 8 | cytosol | 1.8.5.3 | BE43_RS01090 and BE43_RS01080 and BE43_RS01085 | -
Dimethyl sulfoxide reductase (Menaquinol), periplasmatic | Dimethyl sulfoxide [periplasm] + Menaquinol 8 [cytosol] => Dimethyl sulfide [periplasm] + H2O [periplasm] + Menaquinone 8 [cytosol] | several | - | - | -
Ammonia-forming cytochrome c nitrite reductase, periplasmic (Menaquinol), periplasmatic | 2 H+ [periplasm] + 3 Menaquinol 8 [cytosol] + Nitrite [periplasm] => 2 H2O [periplasm] + 3 Menaquinone 8 [cytosol] + Ammonium [periplasm] | several | - | - | -
Nitrate reductase (Menaquinol-8), periplasmatic | 2 H+ [cytosol] + Menaquinol 8 [cytosol] + Nitrate [cytosol] => H2O [cytosol] + 2 H+ [periplasm] + Menaquinone 8 [cytosol] + Nitrite [cytosol] | several | - | - | -
Cytochrome c nitrite reductase | 6 Ferricytochrome c + 2 H2O + Ammonium <=> 6 Ferrocytochrome C + 8 H+ + Nitrite | cytosol | 1.7.2.2 | BE43_RS05875 | -
Respiratory nitrate reductase, periplasmic (Menaquinol), periplasmatic | Menaquinol 8 [cytosol] + Nitrate [periplasm] => H2O [periplasm] + Menaquinone 8 [cytosol] + Nitrite [periplasm] | several | - | - | -
Ammonia-forming cytochrome c nitrite reductase, periplasmic (Ubiquinol), periplasmatic | 2 H+ [periplasm] + Nitrite [periplasm] + 3 Ubiquinol-8 [cytosol] => 2 H2O [periplasm] + Ammonium [periplasm] + 3 Ubiquinone-8 [cytosol] | several | - | - | -
Trimethylamine N-oxide reductase (menaquinol 8) | H+ + Menaquinol 8 + Trimethylamine N-oxide => H2O + Menaquinone 8 + trimethylamine | cytosol | 1.6.6.9 | BE43_RS01090 and BE43_RS01080 and BE43_RS01085 | -
Trimethylamine N-oxide reductase menaquinol 8 (extracellular) irreversible, periplasmatic | H+ [periplasm] + Menaquinol 8 [cytosol] + Trimethylamine N-oxide [periplasm] => H2O [periplasm] + Menaquinone 8 [cytosol] + trimethylamine [periplasm] | several | - | - | -
Trimethylamine N-oxide reductase demethylmenaquinol 8 (extracellular), periplasmatic | 2-Demethylmenaquinol 8 [cytosol] + H+ [periplasm] + Trimethylamine N-oxide [periplasm] <=> 2-Demethylmenaquinone 8 [cytosol] + H2O [periplasm] + trimethylamine [periplasm] | several | - | - | -
Hydrogenase (Demethylmenaquinone-8: 2 protons) | 2-Demethylmenaquinone 8 + Hydrogen => 2-Demethylmenaquinol 8 | cytosol | 1.12.99.6 | (BE43_RS04520 or BE43_RS12470) and (BE43_RS04515 or BE43_RS12485) | -
Dimethyl sulfoxide reductase (Demethylmenaquinol 8) | 2-Demethylmenaquinol 8 + Dimethyl sulfoxide => 2-Demethylmenaquinone 8 + Dimethyl sulfide + H2O | cytosol | 1.8.5.3 | BE43_RS01090 and BE43_RS01080 and BE43_RS01085 | -
NADH dehydrogenase (demethylmenaquinone-8 & 0 protons) | 2-Demethylmenaquinone 8 + H+ + NADH => 2-Demethylmenaquinol 8 + NAD+ | cytosol | 1.6.5.3 | BE43_RS28330 | -
Dimethyl sulfoxide reductase (2-demethylmenaquinone), periplasmatic | 2-Demethylmenaquinol 8 [cytosol] + Dimethyl sulfoxide [periplasm] => 2-Demethylmenaquinone 8 [cytosol] + Dimethyl sulfide [periplasm] + H2O [periplasm] | several | - | - | -
Trimethylamine N-oxide reductase (demethylmenaquinol 8) | 2-Demethylmenaquinol 8 + H+ + Trimethylamine N-oxide => 2-Demethylmenaquinone 8 + H2O + trimethylamine | cytosol | 1.6.6.9 | BE43_RS01080 and BE43_RS01085 and BE43_RS01090 | -
NADH dehydrogenase (ubiquinone-8 ) | H+ + NADH + Ubiquinone-8 => NAD+ + Ubiquinol-8 | cytosol | 1.6.5.3 | BE43_RS28330 | -
NADH dehydrogenase (ubiquinone-8 & 3.5 protons), periplasmatic | 4.5 H+ [cytosol] + NADH [cytosol] + Ubiquinone-8 [cytosol] => 3.5 H+ [periplasm] + NAD+ [cytosol] + Ubiquinol-8 [cytosol] | several | - | - | -
Nitrate reductase (Ubiquinol-8), periplasmatic | 2 H+ [cytosol] + Nitrate [cytosol] + Ubiquinol-8 [cytosol] => H2O [cytosol] + 2 H+ [periplasm] + Nitrite [cytosol] + Ubiquinone-8 [cytosol] | several | - | - | -
Respiratory nitrate reductase, periplasmic (Ubiquinol), periplasmatic | Nitrate [periplasm] + Ubiquinol-8 [cytosol] => H2O [periplasm] + Nitrite [periplasm] + Ubiquinone-8 [cytosol] | several | - | - | -